Propanoate metabolism in Acinetobacter baumannii strain 470.3354
Subsystem of iCN718 strain model 470.3354, a genome-scale metabolic model of Acinetobacter baumannii strain 470.3354. It holds 9 reactions and 22 genes.

1. 3-Hydroxypropionyl-CoA hydro-lyase (HPHL), EC 4.2.1.116, 4.2.1.17
   3-Hydroxypropionyl-CoA ⇌ H2O + Propenoyl-CoA  (cytosol)
   Genes: ABAYE0915 or ABAYE2065 or ABAYE2290 or ABAYE2304 or ABAYE2311 or ABAYE2369 or ABAYE2370 or ABAYE2628 or ABAYE2852 or ABAYE3186 or ABAYE3763 or ABAYE3764 or ABAYE3470

2. PPDH
   FAD + Propanoyl-CoA ⇌ FADH2 + Propenoyl-CoA  (cytosol)
   Genes: ABAYE1296 or ABAYE3768

3. FACT
   2-Oxobutanoate + CoA ⇌ Formate + 2 Propanoyl-CoA  (cytosol)

4. Phosphate acetyltransferase (PTA2), EC 2.3.1.222, 2.3.1.8
   Phosphate + Propanoyl-CoA ⇌ CoA + Propanoyl phosphate  (cytosol)
   Genes: ABAYE1138 or ABAYE3283

5. Propionate kinase (PPAKr), EC 2.7.2.15
   ADP C10H12N5O10P2 + Propanoyl phosphate ⇌ ATP C10H12N5O13P3 + Propionate (n-C3:0)  (cytosol)
   Genes: ABAYE3282

6. APAT_1
   ATP C10H12N5O13P3 + Propionate (n-C3:0) ⇌ Propionyladenylate + Diphosphate  (cytosol)
   Genes: ABAYE0179 or ABAYE1413 or ABAYE3766

7. PACPT_1
   CoA + Propionyladenylate ⇌ AMP C10H12N5O7P + H+ + Propanoyl-CoA  (cytosol)
   Genes: ABAYE0179 or ABAYE1413 or ABAYE3766

8. 2-methylcitrate synthase (MCITS), EC 2.3.3.5
   H2O + Oxaloacetate + Propanoyl-CoA → 2-Methylcitrate + CoA + H+  (cytosol)
   Genes: ABAYE3792

9. (S)-Methylmalonate semialdehyde:NAD+ oxidoreductase (CoA-propanoylating) (MMTSAO), EC 1.2.1.27
   CoA + (S)-Methylmalonate semialdehyde + NAD+ → CO2 + NADH + Propanoyl-CoA  (cytosol)
   Genes: ABAYE1296 or ABAYE3768